Path2Models BMID000000141106: Biosynthesis of siderophore group nonribosomal peptides
Organism: Shewanella woodyi (strain ATCC 51908 / MS32)
1 reaction and 2 genes.
The model assigns no subsystems; reactions are grouped by the KEGG pathway of their KEGG reaction, so a group may be only a fragment of its pathway. Arrows are two-way because the pipeline did not curate directions.

reaction | equation | compartment | EC | gene rule | PMID
chorismate hydroxymutase | chorismate(2-) <=> isochorismate(2-) | intracellular | 5.4.4.2, 5.4.99.6 | Swoo_0093 or MetaCyc_GI2C_99_MONOMER | -